TCA cycle VIII (Chlamydia) in an organism or community that the file does not name
Subsystem of output_orthofinder_from_sf301 (PaulineGHG/aucomana), a genome-scale metabolic model of an organism or community that the file does not name. It holds 5 reactions and 10 genes.

reaction | equation | compartment | EC | gene rule | PMID
2-oxoglutarate dehydrogenase complex | 2-oxoglutarate + coenzyme A + NAD+ → succinyl-CoA + CO2 + NADH | cytosol | - | (ECIAI1_0699) or (ECIAI1_0700) | -
succinyl-CoA synthetase | succinate + coenzyme A + ATP ⇌ succinyl-CoA + ADP + phosphate | cytosol | - | (ECIAI1_0702) or (ECIAI1_0701) | -
aspartate aminotransferase | L-aspartate + 2-oxoglutarate ⇌ oxaloacetate + L-glutamate | cytosol | - | ECIAI1_0969 | -
malate dehydrogenase | (S)-malate + NAD+ ⇌ oxaloacetate + NADH + H+ | cytosol | - | (ECIAI1_3378) or (ECIAI1_1483) | -
fumarase B, fumarate hydratase Class I | (S)-malate ⇌ H2O + fumarate | cytosol | - | (ECIAI1_1663) or (ECIAI1_1662) or (ECIAI1_4352) | -